Galactose metabolism in an organism or community that the file does not name
Subsystem of LF_bin_14_pep (JianfengLiu1/Biohydrogen_GEMs_iMeta), a genome-scale metabolic model of an organism or community that the file does not name. It holds 3 reactions and 2 genes.
The model file names no subsystems; reactions are grouped by the subsystem or pathway that their identifiers have in BiGG, VMH, KEGG or MetaCyc, so a group may be only a fragment of its pathway.

1. Galactose-6-phosphate isomerase (GAL6PI)
   D-Galactose 6-phosphate ⇌ D-Tagatose 6-phosphate  (cytosol)
   Genes: LF_bin_14_GM000682

2. CT6PT
   CTP + D-Tagatose 6-phosphate → CDP + H+ + D-Tagatose 1,6-biphosphate  (cytosol)
   Genes: LF_bin_14_GM000221

3. UT6PT
   D-Tagatose 6-phosphate + UTP → H+ + D-Tagatose 1,6-biphosphate + UDP  (cytosol)
   Genes: LF_bin_14_GM000221

Genes: LF_bin_14_GM000221, LF_bin_14_GM000682